Riboflavin metabolism in an organism or community that the file does not name
Subsystem of cochliobolus_maize_leaf_community (niazchebuet/mazie_CH), a genome-scale metabolic model of an organism or community that the file does not name. It holds 12 reactions and 21 genes.
The model file names no subsystems; reactions are grouped by the subsystem or pathway that their identifiers have in BiGG, VMH, KEGG or MetaCyc, so a group may be only a fragment of its pathway.

1. GTP 7,8-8,9-dihydrolase (diphosphate-forming)
   3 H2O + GTP => 2,5-Diamino-6-(5-Phospho-D-Ribosylamino)Pyrimidin-4(3H)-One + Diphosphate + Carboxyl-Group  (q)
   Genes: GRMZM2G336908 or GRMZM2G105466 or GRMZM2G336908 or GRMZM2G103152 or GRMZM2G336908 or GRMZM2G156803 or GRMZM2G336908 or GRMZM2G086365 or GRMZM2G105466 or GRMZM2G103152 or GRMZM2G105466 or GRMZM2G156803 or GRMZM2G105466 or GRMZM2G086365 or GRMZM2G103152 or GRMZM2G156803 or GRMZM2G103152 or GRMZM2G086365 or GRMZM2G156803 or GRMZM2G086365 or GRMZM2G336908

2. 2,5-Diamino-6-hydroxy-4-(5-phosphoribosylamino)-pyrimidine 2-aminohydrolase
   H2O + 2,5-Diamino-6-(5-Phospho-D-Ribosylamino)Pyrimidin-4(3H)-One => Ammonia + 5-Amino-6-(5'-Phosphoribosylamino)Uracil  (q)
   Genes: GRMZM2G090068 or GRMZM2G320099

3. 5-amino-6-(5-phosphoribitylamino)uracil NADP+ 1'-oxidoreductase
   5-Amino-6-(5'-Phosphoribosylamino)Uracil + H+ + NADPH => 5-Amino-6-(5'-Phospho-D-Ribitylamino)Uracil + NADP  (q)
   Genes: GRMZM2G090068 or GRMZM2G320099

4. pyrimidine phosphatase
   H2O + 5-Amino-6-(5'-Phospho-D-Ribitylamino)Uracil => Orthophosphate + 5-Amino-6-(1-D-Ribitylamino)Uracil  (q)

5. 5-amino-6-(D-ribitylamino)uracil butanedionetransferase
   Dihydroxy-Butanone-P + 5-Amino-6-(1-D-Ribitylamino)Uracil => 2 H2O + Orthophosphate + 6,7-Dimethyl-8-(D-Ribityl)Lumazine  (q)
   Genes: GRMZM2G033219

6. 6,7-Dimethyl-8-(1-D-ribityl)lumazine 6,7-dimethyl-8-(1-D-ribityl)lumazine 2,3-butanediyltransferase
   2 6,7-Dimethyl-8-(D-Ribityl)Lumazine => 5-Amino-6-(1-D-Ribitylamino)Uracil + Riboflavin  (q)
   Genes: GRMZM2G009196

7. ATP riboflavin 5'-phosphotransferase
   Riboflavin + ATP => ADP + FMN  (compartment p)
   Genes: GRMZM2G027115

8. ATP FMN adenylyltransferase
   FMN + ATP => FAD + Diphosphate  (compartment p)
   Genes: GRMZM2G062585 or GRMZM2G102231 or GRMZM2G062585 or isr1 or GRMZM2G062585 or GRMZM2G475293 or GRMZM2G062585 or GRMZM2G027115 or GRMZM2G062585 or GRMZM2G040300 or GRMZM2G062585 or GRMZM2G027166 or GRMZM2G062585 or GRMZM2G094978 or GRMZM2G062585 or GRMZM2G329040 or GRMZM2G062585 or AC208571.4_FGP001 or GRMZM2G062585 or GRMZM2G086869 or GRMZM2G062585 or GRMZM2G166931 or GRMZM2G102231 or isr1 or GRMZM2G102231 or GRMZM2G475293 or GRMZM2G102231 or GRMZM2G027115 or GRMZM2G102231 or GRMZM2G040300 or GRMZM2G102231 or GRMZM2G027166 or GRMZM2G102231 or GRMZM2G094978 or GRMZM2G102231 or GRMZM2G329040 or GRMZM2G102231 or AC208571.4_FGP001 or GRMZM2G102231 or GRMZM2G086869 or GRMZM2G102231 or GRMZM2G166931 or isr1 or GRMZM2G475293 or isr1 or GRMZM2G027115 or isr1 or GRMZM2G040300 or isr1 or GRMZM2G027166 or isr1 or GRMZM2G094978 or isr1 or GRMZM2G329040 or isr1 or AC208571.4_FGP001 or isr1 or GRMZM2G086869 or isr1 or GRMZM2G166931 or GRMZM2G475293 or GRMZM2G027115 or GRMZM2G475293 or GRMZM2G040300 or GRMZM2G475293 or GRMZM2G027166 or GRMZM2G475293 or GRMZM2G094978 or GRMZM2G475293 or GRMZM2G329040 or GRMZM2G475293 or AC208571.4_FGP001 or GRMZM2G475293 or GRMZM2G086869 or GRMZM2G475293 or GRMZM2G166931 or GRMZM2G027115 or GRMZM2G040300 or GRMZM2G027115 or GRMZM2G027166 or GRMZM2G027115 or GRMZM2G094978 or GRMZM2G027115 or GRMZM2G329040 or GRMZM2G027115 or AC208571.4_FGP001 or GRMZM2G027115 or GRMZM2G086869 or GRMZM2G027115 or GRMZM2G166931 or GRMZM2G040300 or GRMZM2G027166 or GRMZM2G040300 or GRMZM2G094978 or GRMZM2G040300 or GRMZM2G329040 or GRMZM2G040300 or AC208571.4_FGP001 or GRMZM2G040300 or GRMZM2G086869 or GRMZM2G040300 or GRMZM2G166931 or GRMZM2G027166 or GRMZM2G094978 or GRMZM2G027166 or GRMZM2G329040 or GRMZM2G027166 or AC208571.4_FGP001 or GRMZM2G027166 or GRMZM2G086869 or GRMZM2G027166 or GRMZM2G166931 or GRMZM2G094978 or GRMZM2G329040 or GRMZM2G094978 or AC208571.4_FGP001 or GRMZM2G094978 or GRMZM2G086869 or GRMZM2G094978 or GRMZM2G166931 or GRMZM2G329040 or AC208571.4_FGP001 or GRMZM2G329040 or GRMZM2G086869 or GRMZM2G329040 or GRMZM2G166931 or AC208571.4_FGP001 or GRMZM2G086869 or AC208571.4_FGP001 or GRMZM2G166931 or GRMZM2G086869 or GRMZM2G166931

9. 2,5-Diamino-6-hydroxy-4-(5-phosphoribosylamino)-pyrimidine 2-aminohydrolase
   2,5-Diamino-6-(5-Phospho-D-Ribosylamino)Pyrimidin-4(3H)-One + H2O => Ammonia + 5-Amino-6-(5'-Phosphoribosylamino)Uracil  (compartment p)
   Genes: GRMZM2G090068 or GRMZM2G320099

10. 5-amino-6-(5-phosphoribitylamino)uracil NADP+ 1'-oxidoreductase
   5-Amino-6-(5'-Phosphoribosylamino)Uracil + H+ + NADPH => 5-Amino-6-(5'-Phospho-D-Ribitylamino)Uracil + NADP  (compartment p)
   Genes: GRMZM2G090068 or GRMZM2G320099

11. pyrimidine phosphatase
   H2O + 5-Amino-6-(5'-Phospho-D-Ribitylamino)Uracil => 5-Amino-6-(1-D-Ribitylamino)Uracil + Orthophosphate  (compartment p)

12. D-ribulose 5-phosphate formate-lyase (L-3,4-dihydroxybutan-2-one 4-phosphate-forming)
   D-Ribulose 5-Phosphate => Carboxyl-Group + Dihydroxy-Butanone-P  (q)
   Genes: GRMZM2G336908 or GRMZM2G105466 or GRMZM2G336908 or GRMZM2G103152 or GRMZM2G336908 or GRMZM2G156803 or GRMZM2G336908 or GRMZM2G086365 or GRMZM2G105466 or GRMZM2G103152 or GRMZM2G105466 or GRMZM2G156803 or GRMZM2G105466 or GRMZM2G086365 or GRMZM2G103152 or GRMZM2G156803 or GRMZM2G103152 or GRMZM2G086365 or GRMZM2G156803 or GRMZM2G086365 or GRMZM2G336908